Glutamate metabolism in an organism or community that the file does not name
Subsystem of SRR9222247.asm1 (Gibbons-Lab/2021_microbiome_course_data), a genome-scale metabolic model of an organism or community that the file does not name. It holds 7 reactions and 13 genes.
The model file names no subsystems; reactions are grouped by the subsystem or pathway that their identifiers have in BiGG, VMH, KEGG or MetaCyc, so a group may be only a fragment of its pathway.

- L-Glutamine + H2O -> L-Glutamate + Ammonium in the periplasm. Glutaminase (EC 1.4.1.13, 1.4.7.1, 3.5.1.2, 3.5.1.38, 4.3.3.6, 6.3.4.2, 6.3.5.2, 6.3.5.4, 6.3.5.5), encoded by k79_19_9.
- N-Acetyl-D-glucosamine 1-phosphate + H+ + UTP <-> Diphosphate + UDP-N-acetyl-D-galactosamine in the cytosol. UDP N acetylglucosamine diphosphorylase (EC 2.7.7.23), encoded by k79_86_18.
- ATP + L-Glutamate + Ammonium -> ADP + L-Glutamine + H+ + Phosphate in the cytosol. Glutamine synthetase (EC 6.3.1.2), encoded by k79_92_40.
- L-Glutamine + H2O -> L-Glutamate + Ammonium in the cytosol. Glutaminase (EC 1.4.1.13, 1.4.7.1, 3.5.1.2, 3.5.1.38, 4.3.3.6, 6.3.4.2, 6.3.5.2, 6.3.5.4, 6.3.5.5), encoded by k79_113_53 or k79_19_9 or k79_92_27 or k79_92_28 or k79_92_9 or (k79_105_52 and k79_105_53).
- L-Glutamate + H2O + NADP+ <-> 2-Oxoglutarate + H+ + NADPH + Ammonium in the cytosol. Glutamate dehydrogenase (NADP) (EC 1.4.1.13, 1.4.1.3, 1.4.1.4), encoded by k79_96_13.
- 2-Oxoglutarate + L-Glutamine + H+ + NADH -> 2 L-Glutamate + NAD+ in the cytosol. Glutamate synthase  NADH2 (EC 1.4.1.14), encoded by k79_65_50 or k79_96_13 or (k79_19_84 and k79_19_85 and k79_96_13).
- 2-Oxoglutarate + L-Glutamine + H+ + NADPH -> 2 L-Glutamate + NADP+ in the cytosol. Glutamate synthase (NADPH) (EC 1.4.1.13), encoded by k79_65_50 or k79_96_13.